One subsystem of KBase model GCF_000017145.1, a genome-scale metabolic model of Sinorhizobium medicae WSM419: 5 reactions and 11 genes.
The model file names no subsystems; reactions are grouped by the subsystem or pathway that their identifiers have in BiGG, VMH, KEGG or MetaCyc, so a group may be only a fragment of its pathway.

1. (S)-3-Hydroxybutanoyl-CoA:NADP+ oxidoreductase, EC 1.1.1.157
   NADP + (S)-3-Hydroxybutyryl-CoA <-> NADPH + H+ + Acetoacetyl-CoA  (cytosol)
   Genes: Smed_2534
   KEGG R01976

2. Protocatechuate:oxygen 3,4-oxidoreductase (decyclizing), EC 1.13.11.3
   O2 + Protocatechuate -> 2 H+ + 3-Carboxy-cis,cis-muconate  (cytosol)
   Genes: Smed_4209 or Smed_4208
   KEGG R01631

3. 2-Carboxy-2,5-dihydro-5-oxofuran-2-acetate lyase (decyclizing), EC 5.5.1.2
   4-Carboxymuconolactone <-> H+ + 3-Carboxy-cis,cis-muconate  (cytosol)
   Genes: Smed_4210
   KEGG R03307

4. 4-Carboxymuconolactone carboxy-lyase, EC 4.1.1.44
   H+ + 4-Carboxymuconolactone -> CO2 + 3-oxoadipate-enol-lactone  (cytosol)
   Genes: Smed_4453 and Smed_4207 and Smed_0843
   KEGG R03470

5. 4-Carboxymethylbut-3-en-4-olide enol-lactonohydrolase, EC 3.1.1.24
   H2O + 3-oxoadipate-enol-lactone -> H+ + 3-Oxoadipate  (cytosol)
   Genes: Smed_5059 and Smed_4206 and Smed_4297 and Smed_6254
   KEGG R02991

Subsystem: Benzoate degradation